SRR9220302.asm1 (Gibbons-Lab/2021_microbiome_course_data): PEP-dependent transporter
Organism: an organism or community that the file does not name
3 reactions and 2 genes.
The model file names no subsystems; reactions are grouped by the subsystem or pathway that their identifiers have in BiGG, VMH, KEGG or MetaCyc, so a group may be only a fragment of its pathway.

1. FUCpts
   L-fuculose [extracellular space] + Phosphoenolpyruvate [cytosol] => L-Fuculose 1-phosphate [cytosol] + Pyruvate [cytosol]

2. GLCADpts
   Alpha D-glucose [extracellular space] + Phosphoenolpyruvate [cytosol] => Alpha-D-glucose 6 phosphate [cytosol] + Pyruvate [cytosol]
   Genes: k141_36_45

3. D-sorbitol transport via PEP:Pyr PTS (SBTpts)
   Phosphoenolpyruvate [cytosol] + D-Sorbitol [extracellular space] => Pyruvate [cytosol] + D-Sorbitol 6-phosphate [cytosol]
   Genes: k141_56_10

Genes: k141_36_45, k141_56_10